Pyrimidine metabolism in Companilactobacillus paralimentarius DSM 13238 = JCM 10415
Subsystem of Lactobacillus paralimentarius DSM 13238 = JCM 10415 (Tjmoutinho/Lactobacillus), a genome-scale metabolic model of Companilactobacillus paralimentarius DSM 13238 = JCM 10415. It holds 28 reactions and 33 genes.
The model file names no subsystems; reactions are grouped by the subsystem or pathway that their identifiers have in BiGG, VMH, KEGG or MetaCyc, so a group may be only a fragment of its pathway.

- ATP + CMP + H+ <=> ADP + CDP in the cytosol. ATP:CMP phosphotransferase (EC 2.7.4.14, 2.7.4.25), encoded by 1122151_._3_._peg_._1456.
- CDP + trdrd => H2O + dCDP + trdox in the cytosol. 2'-Deoxycytidine diphosphate:oxidized-thioredoxin 2'-oxidoreductase (EC 1.17.4.1), encoded by (1122151_._3_._peg_._835 or 1122151_._3_._peg_._836) and 1122151_._3_._peg_._837 and 1122151_._3_._peg_._838.
- ATP + H+ + dCMP <=> ADP + dCDP in the cytosol. ATP:dCMP phosphotransferase (EC 2.7.4.14, 2.7.4.25), encoded by 1122151_._3_._peg_._1456.
- NADPH + H+ + trdox <=> NADP + trdrd in the cytosol. NADPH:oxidized-thioredoxin oxidoreductase (EC 1.6.4.5, 1.8.1.9), encoded by 1122151_._3_._peg_._297 or 1122151_._3_._peg_._410.
- CTP + trdrd => H2O + dCTP + trdox in the cytosol. 2'-Deoxyuridine 5'-triphosphate:oxydized-thioredoxin 2'-oxidoreductase (EC 1.17.4.2), encoded by 1122151_._3_._peg_._1891 or 1122151_._3_._peg_._1892.
- 2 H2O + dCTP <=> PPi + NH3 + H+ + dUMP in the cytosol. dCTP aminohydrolase (dUMP-forming) (EC 3.5.4.30), encoded by 1122151_._3_._peg_._1778.
- ATP + Deoxyuridine <=> ADP + H+ + dUMP in the cytosol. ATP:deoxyuridine 5'-phosphotransferase (EC 2.7.1.21), encoded by 1122151_._3_._peg_._569.
- ATP + H+ + dUMP <=> ADP + dUDP in the cytosol. ATP:dUMP phosphotransferase (EC 2.7.4.4, 2.7.4.9), encoded by 1122151_._3_._peg_._1419.
- 5-10-Methylenetetrahydrofolate + dUMP => dTMP + Dihydrofolate in the cytosol. 5,10-Methylenetetrahydrofolate:dUMP C-methyltransferase (EC 2.1.1.45), encoded by 1122151_._3_._peg_._749 or 1122151_._3_._peg_._750.
- ATP + Thymidine <=> ADP + H+ + dTMP in the cytosol. ATP:thymidine 5'-phosphotransferase (EC 2.7.1.21), encoded by 1122151_._3_._peg_._569.
- ATP + H+ + dTMP <=> ADP + dTDP in the cytosol. ATP:dTMP phosphotransferase (EC 2.7.4.12, 2.7.4.13, 2.7.4.9), encoded by 1122151_._3_._peg_._947.
- UTP + trdrd => H2O + dUTP + trdox in the cytosol. 2'-Deoxyuridine 5'-triphosphate:oxydized-thioredoxin 2'-oxidoreductase (EC 1.17.4.2), encoded by 1122151_._3_._peg_._1891 or 1122151_._3_._peg_._1892.
- H2O + dUTP => PPi + 2 H+ + dUMP in the cytosol. dUTP nucleotidohydrolase (EC 3.6.1.19, 3.6.1.23), encoded by 1122151_._3_._peg_._1143 or 1122151_._3_._peg_._334.
- UDP + trdrd => H2O + dUDP + trdox in the cytosol. 2'-Deoxyuridine 5'-diphosphate:oxidized-thioredoxin 2'-oxidoreductase (EC 1.17.4.1), encoded by (1122151_._3_._peg_._835 or 1122151_._3_._peg_._836) and 1122151_._3_._peg_._837 and 1122151_._3_._peg_._838.
- PRPP + Orotate => PPi + H+ + Orotidylic acid in the cytosol. Orotidine-5'-phosphate:diphosphate phospho-alpha-D-ribosyl-transferase (EC 2.4.2.10), encoded by 1122151_._3_._peg_._2279 or 1122151_._3_._peg_._1657.
- H+ + Orotidylic acid => CO2 + UMP in the cytosol. orotidine-5'-phosphate carboxy-lyase (UMP-forming) (EC 4.1.1.23), encoded by 1122151_._3_._peg_._2280.
- ATP + H+ + UMP <=> ADP + UDP in the cytosol. ATP:UMP phosphotransferase (EC 2.7.4.14, 2.7.4.22, 2.7.4.4), encoded by 1122151_._3_._peg_._92 or 1122151_._3_._peg_._1419.
- H2O + S-Dihydroorotate <=> H+ + N-Carbamoyl-L-aspartate in the cytosol. (S)-Dihydroorotate amidohydrolase (EC 3.5.2.3), encoded by 1122151_._3_._peg_._2281.
- Uracil + ribose-5-phosphate => H2O + Pseudouridine 5'-phosphate in the cytosol. uracil hydro-lyase (adding D-ribose 5-phosphate;pseudouridine-5'-phosphate-forming) (EC 3.2.-.-, 4.2.1.70), encoded by (1122151_._3_._peg_._2115 or 1122151_._3_._peg_._2116) and 1122151_._3_._peg_._1453.
- Uracil + PRPP => PPi + H+ + UMP in the cytosol. UMP:diphosphate phospho-alpha-D-ribosyltransferase (EC 2.4.2.9), encoded by 1122151_._3_._peg_._2114 and 1122151_._3_._peg_._564.
- H2O + ATP + L-Glutamine + UTP => ADP + Phosphate + L-Glutamate + CTP + 2 H+ in the cytosol. UTP:L-glutamine amido-ligase (ADP-forming) (EC 6.3.4.2), encoded by 1122151_._3_._peg_._32.
- ATP + NH3 + UTP <=> ADP + Phosphate + CTP + 2 H+ in the cytosol. UTP:ammonia ligase(ADP-forming) (EC 6.3.4.2), encoded by 1122151_._3_._peg_._32.
- H2O + 2 ATP + L-Glutamine + H2CO3 => 2 ADP + Phosphate + L-Glutamate + 2 H+ + Carbamoylphosphate in the cytosol. hydrogen-carbonate:L-glutamine amido-ligase (ADP-forming, carbamate-phosphorylating) (EC 6.3.5.5), encoded by (1122151_._3_._peg_._1495 or 1122151_._3_._peg_._2113) and 1122151_._3_._peg_._1496.
- L-Aspartate + Carbamoylphosphate => Phosphate + H+ + N-Carbamoyl-L-aspartate in the cytosol. Carbamoyl-phosphate:L-aspartate carbamoyltransferase (EC 2.1.3.2), encoded by 1122151_._3_._peg_._2282.
- H2O + H+ + Deoxycytidine => NH3 + Deoxyuridine in the cytosol. Deoxycytidine aminohydrolase (EC 3.5.4.14, 3.5.4.5), encoded by 1122151_._3_._peg_._1778 or 1122151_._3_._peg_._1427.
- GDP + CMP + H+ => GTP + Cytidine in the cytosol. GTP:cytidine 5'-phosphotransferase (EC 2.7.1.-, 2.7.1.48), no gene assigned.
- ITP + Cytidine <=> CMP + H+ + IDP in the cytosol. ITP:cytidine 5'-phosphotransferase (EC 2.7.1.48), encoded by 1122151_._3_._peg_._1456.
- H2O + H+ + Cytidine => NH3 + Uridine in the cytosol. Cytidine aminohydrolase (EC 3.5.4.5), encoded by 1122151_._3_._peg_._1778 or 1122151_._3_._peg_._1427.

Genes: 1122151_._3_._peg_._1456, 1122151_._3_._peg_._1891, 1122151_._3_._peg_._1892, 1122151_._3_._peg_._2280, 1122151_._3_._peg_._2279, 1122151_._3_._peg_._1657, 1122151_._3_._peg_._2281, 1122151_._3_._peg_._569, 1122151_._3_._peg_._2115, 1122151_._3_._peg_._2116, 1122151_._3_._peg_._1453, 1122151_._3_._peg_._2114, 1122151_._3_._peg_._564, 1122151_._3_._peg_._32, 1122151_._3_._peg_._2282, 1122151_._3_._peg_._1495, 1122151_._3_._peg_._2113, 1122151_._3_._peg_._1496, 1122151_._3_._peg_._1778, 1122151_._3_._peg_._1419, 1122151_._3_._peg_._1427, 1122151_._3_._peg_._835, 1122151_._3_._peg_._836, 1122151_._3_._peg_._837, 1122151_._3_._peg_._838, 1122151_._3_._peg_._92, 1122151_._3_._peg_._1143, 1122151_._3_._peg_._334, 1122151_._3_._peg_._947, 1122151_._3_._peg_._297, 1122151_._3_._peg_._410, 1122151_._3_._peg_._749, 1122151_._3_._peg_._750